AGORA2 Acinetobacter johnsonii CIP 64 6: Valine, leucine, and isoleucine metabolism
Organism: Acinetobacter johnsonii CIP 64 6
36 reactions and 50 genes.

1. 3-hydroxyisobutyryl-CoA hydrolase (3HBCOAHL), EC 3.1.2.4
   (S)-3-Hydroxyisobutyryl-CoA + Water → 3-hydroxy-2-methylpropanoate + Coenzyme A + proton  (cytosol)
   Genes: (F986_RS08320 or F986_RS15950) or (F986_RS15950 or F986_RS08320)

2. 3 hydroxyisobutyrate dehydrogenase (HIBD), EC 1.1.1.31
   3-hydroxy-2-methylpropanoate + Nicotinamide adenine dinucleotide → 2-methyl-3-oxopropanoate + proton + Nicotinamide adenine dinucleotide - reduced  (cytosol)
   Genes: (F986_RS08340 or F986_RS16455 or WP_004693988.1) or (F986_RS05090 or F986_RS14910 or F986_RS11190) or (F986_RS16455 or WP_004693988.1 or F986_RS08340)

3. acyl-CoA dehydrogenase (Isobutiryl-CoA) (ACOADH2), EC 1.3.8.1
   2 isobutyryl-CoA(4-) + O2 → 2 2-Methylprop-2-enoyl-CoA + 2 Water  (cytosol)
   Genes: F986_RS08330 or F986_RS14915 or F986_RS05785

4. 2-Methylpropanoyl-coa[c]:(acceptor) 2,3-oxidoreductase (IBCOAMPO), EC 1.3.8.1, 1.3.8.7, 1.3.99.12
   Flavin adenine dinucleotide oxidized + isobutyryl-CoA(4-) ⇌ 2-Methylprop-2-enoyl-CoA + Flavin adenine dinucleotide reduced  (cytosol)
   Genes: F986_RS05780

5. L-2-aminohexanedioate:L-cysteine:L-valine ligase (AMP-forming, valine-inverting) (AHCVL)
   L-2-aminoadipate(1-) + 3 ATP + L-cysteine + Water + L-valine ⇌ 3 AMP + delta(L-2-Aminoadipyl)-L-cysteinyl-D-valine + 3 proton + 3 Diphosphate  (cytosol)
   Genes: WP_004691734.1

6. dihydroxy-acid dehydratase (2,3-dihydroxy-3-methylbutanoate) (DHAD1), EC 4.2.1.9
   (R)-2,3-Dihydroxy-3-methylbutanoate → 3-methyl-2-oxobutanoate + Water  (cytosol)
   Genes: 1217663.3.3487.peg or 1217663.3.3489.peg

7. 3-methyl-2-oxobutanoate synthase (3MOBS), EC 2.3.3.13, 4.1.3.12
   3-Carboxy-3-hydroxy-4-methylpentanoate + Coenzyme A + proton ⇌ 3-methyl-2-oxobutanoate + Acetyl-CoA + Water  (cytosol)
   Genes: 1217663.3.154.peg

8. Valine Transaminase (VALTA), EC 2.6.1.42, 2.6.1.6
   2-Oxoglutarate + L-valine ⇌ 3-methyl-2-oxobutanoate + L-glutamate  (cytosol)
   Genes: 1217663.3.2794_18.peg

9. Isoleucine Transaminase (ILETA), EC 2.6.1.42
   2-Oxoglutarate + L-isoleucine ⇌ 3-methyl-2-oxopentanoate + L-glutamate  (cytosol)
   Genes: 1217663.3.2794_18.peg

10. 2-oxoisovalerate dehydrogenase (acylating; 3-methyl-2-oxopentanoate) (OIVD3), EC 1.2.1.25
   3-methyl-2-oxopentanoate + Coenzyme A + Nicotinamide adenine dinucleotide → 2-methylbutanoyl-CoA(4-) + Carbon dioxide + Nicotinamide adenine dinucleotide - reduced  (cytosol)

11. (S)-2-methylbutanoyl-coa[c]:acceptor 2,3-oxidoreductase (2MECOAOX), EC 1.3.8.1, 1.3.8.7, 1.3.99.12
   2-methylbutanoyl-CoA(4-) + Flavin adenine dinucleotide oxidized ⇌ 2-methylcrotonoyl-CoA(4-) + Flavin adenine dinucleotide reduced  (cytosol)
   Genes: F986_RS05780

12. (S)-2-methylbutanoyl-CoA:oxygen 2,3-oxidoreductase (ACOAD20), EC 1.3.8.1
   2 2-methylbutanoyl-CoA(4-) + O2 → 2 2-methylcrotonoyl-CoA(4-) + 2 Water  (cytosol)
   Genes: (F986_RS13955 or F986_RS06460 or F986_RS08180 or F986_RS01250) or (F986_RS05785 or F986_RS08330 or F986_RS14915)

13. Leucine Transaminase (LEUTA), EC 2.6.1.42, 2.6.1.6, 2.6.1.67
   2-Oxoglutarate + L-leucine ⇌ 4-methyl-2-oxopentanoate + L-glutamate  (cytosol)
   Genes: 1217663.3.2794_18.peg

14. 2-oxoisovalerate dehydrogenase (acylating; 4-methyl-2-oxopentaoate) (OIVD1r), EC 1.2.1.25
   4-methyl-2-oxopentanoate + Coenzyme A + Nicotinamide adenine dinucleotide ⇌ Carbon dioxide + Isovaleryl-CoA + Nicotinamide adenine dinucleotide - reduced  (cytosol)

15. 3-Methylbutanoyl-CoA:(acceptor) 2,3-oxidoreductase (ACOAD8), EC 1.3.8.4
   Flavin adenine dinucleotide oxidized + Isovaleryl-CoA ⇌ 3-methylbut-2-enoyl-CoA(4-) + Flavin adenine dinucleotide reduced  (cytosol)
   Genes: F986_RS14205

16. Methylcrotonyl-CoA carboxylase (MCCCr), EC 6.4.1.4
   3-methylbut-2-enoyl-CoA(4-) + ATP + Bicarbonate ⇌ trans-3-methylglutaconyl-CoA(5-) + ADP + proton + hydrogenphosphate  (cytosol)
   Genes: F986_RS14190 or (F986_RS14200 and unknown gene)

17. (S)-3-Hydroxy-3-methylglutaryl-CoA hydro-lyase (MGCOAH), EC 4.2.1.18
   Hydroxymethylglutaryl-CoA ⇌ trans-3-methylglutaconyl-CoA(5-) + Water  (cytosol)
   Genes: F986_RS14195 or F986_RS14195

18. (2R,3S)-3-methylmalate:NAD+ oxidoreductase (IPMD2)
   D-erythro-3-Methylmalate + Nicotinamide adenine dinucleotide → 2-Oxobutanoate + Carbon dioxide + Nicotinamide adenine dinucleotide - reduced  (cytosol)
   Genes: 1217663.3.213.peg

19. (S)-2-Aceto-2-hydroxybutanoate pyruvate-lyase (carboxylating) (ACHBPL), EC 2.2.1.6
   2-Oxobutanoate + Hydroxy ethyl Thiamin diphosphate ⇌ (S)-2-Aceto-2-hydroxybutanoate + Thiamine diphosphate  (cytosol)
   Genes: 1217663.3.2762_6.peg or 1217663.3.2763_7.peg

20. (S)-2-Aceto-2-hydroxybutanoate isomerase (2AHBUTI), EC 1.1.1.86, 5.4.99.3
   (S)-2-Aceto-2-hydroxybutanoate ⇌ (R)-3-Hydroxy-3-methyl-2-oxopentanoate  (cytosol)
   Genes: (WP_004697656.1 or F986_RS17160) or (WP_004697656.1 or F986_RS17160)

21. (R)-2,3-Dihydroxy-3-methylpentanoate:NADP+ oxidoreductase (23DHMPO), EC 1.1.1.86
   (R)-2,3-Dihydroxy-3-methylpentanoate + Nicotinamide adenine dinucleotide phosphate ⇌ (R)-3-Hydroxy-3-methyl-2-oxopentanoate + proton + Nicotinamide adenine dinucleotide phosphate - reduced  (cytosol)
   Genes: (WP_004697656.1 or F986_RS17160) or (WP_004697656.1 or F986_RS17160)

22. ketol-acid reductoisomerase (2-Acetolactate) (KARA2), EC 1.1.1.86
   (S)-2-Aceto-2-hydroxybutanoate + proton + Nicotinamide adenine dinucleotide phosphate - reduced ⇌ (R)-2,3-Dihydroxy-3-methylpentanoate + Nicotinamide adenine dinucleotide phosphate  (cytosol)
   Genes: 1217663.3.2764.peg

23. Dihydroxy-acid dehydratase (2,3-dihydroxy-3-methylpentanoate) (DHAD2), EC 4.2.1.9
   (R)-2,3-Dihydroxy-3-methylpentanoate → 3-methyl-2-oxopentanoate + Water  (cytosol)
   Genes: 1217663.3.3487.peg or 1217663.3.3489.peg

24. pyruvatethiamin diphosphate acetaldehydetransferase (ACLS_a), EC 2.2.1.6
   proton + Pyruvate + Thiamine diphosphate → Carbon dioxide + Hydroxy ethyl Thiamin diphosphate  (cytosol)
   Genes: (F986_RS17150 and (WP_004697653.1 or F986_RS17155)) or F986_RS02785

25. 2-Acetolactate pyruvate-lyase (carboxylating) (ACLS_b), EC 2.2.1.6
   (S)-2-Acetolactate + Thiamine diphosphate ⇌ Hydroxy ethyl Thiamin diphosphate + Pyruvate  (cytosol)
   Genes: 1217663.3.2762_6.peg or 1217663.3.2763_7.peg

26. Lipoamide synthase (LPAMS), EC 1.2.4.1
   S-Acetyldihydrolipoamide + Thiamine diphosphate → Hydroxy ethyl Thiamin diphosphate + lipoamide  (cytosol)
   Genes: F986_RS02785

27. 3-isopropylmalate dehydrogenase (EC 1.1.1.85) (IPMDr)
   3-Carboxy-2-hydroxy-4-methylpentanoate + Nicotinamide adenine dinucleotide ⇌ 3-Carboxy-4-methyl-2-oxopentanoate + proton + Nicotinamide adenine dinucleotide - reduced  (cytosol)
   Genes: 1217663.3.213.peg

28. 2-Oxo-4-methyl-3-carboxypentanoate decarboxylation (OMCDC), EC 1.1.1.85
   3-Carboxy-4-methyl-2-oxopentanoate + proton → 4-methyl-2-oxopentanoate + Carbon dioxide  (cytosol)

29. 3-isopropylmalate dehydratase (IPPMIa), EC 4.2.1.33
   3-Carboxy-2-hydroxy-4-methylpentanoate ⇌ 2-Isopropylmaleate + Water  (cytosol)
   Genes: 1217663.3.215_16.peg or 1217663.3.216_15.peg

30. 2-isopropylmalate hydratase (IPPMIb), EC 4.2.1.33
   2-Isopropylmaleate + Water ⇌ 3-Carboxy-3-hydroxy-4-methylpentanoate  (cytosol)
   Genes: 1217663.3.215_16.peg or 1217663.3.216_15.peg

31. ketol-acid reductoisomerase (2,3-dihydroxy-3-methylbutanoate) (KARA1), EC 1.1.1.86
   (R)-2,3-Dihydroxy-3-methylbutanoate + Nicotinamide adenine dinucleotide phosphate ⇌ (S)-2-Acetolactate + proton + Nicotinamide adenine dinucleotide phosphate - reduced  (cytosol)
   Genes: 1217663.3.2764.peg

32. (S)-2-Acetolactate isomerase (ALACI), EC 5.4.99.3, 1.1.1.86
   (S)-2-Acetolactate ⇌ 2-Oxo-3-hydroxyisovalerate  (cytosol)
   Genes: 1217663.3.2764.peg

33. ketol-acid reductoisomerase (2,3-dihydroxy-3-methylbutanoate) (KARA3), EC 1.1.1.86
   (R)-2,3-Dihydroxy-3-methylbutanoate + Nicotinamide adenine dinucleotide phosphate ⇌ 2-Oxo-3-hydroxyisovalerate + proton + Nicotinamide adenine dinucleotide phosphate - reduced  (cytosol)
   Genes: 1217663.3.2764.peg

34. 2-Methylacetyl-CoA thiolase (MACCOAT), EC 2.3.1.16
   2-methylacetoacetyl-CoA(4-) + Coenzyme A → Acetyl-CoA + Propanoyl-CoA  (cytosol)
   Genes: F986_RS11255 or F986_RS16120 or F986_RS06315 or F986_RS05095 or F986_RS11195

35. (2R,3S)-2-methylmalyl-CoA hydro-lyase (2-methylfumaryl-CoA-forming) (MMCOAHL)
   L-erythro-3-Methylmalyl-CoA ⇌ Water + proton + Mesaconyl-CoA  (cytosol)
   Genes: F986_RS05090 or WP_004694428.1 or F986_RS07980 or F986_RS09535 or F986_RS03715

36. 3-oxoacid CoA-transferase (Succinyl-CoA: acetoacetate) (OCOAT1), EC 2.8.3.5
   Acetoacetate + Succinyl-CoA → Acetoacetyl-CoA + Succinate  (cytosol)
   Genes: (F986_RS10255 or F986_RS14175) or (F986_RS10250 or F986_RS14180)

Genes: WP_004697656.1, F986_RS17160, F986_RS05780, F986_RS08320, F986_RS15950, 1217663.3.154.peg, 1217663.3.2762_6.peg, 1217663.3.2763_7.peg, F986_RS17150, WP_004697653.1, F986_RS17155, F986_RS02785, F986_RS13955, F986_RS06460, F986_RS08180, F986_RS01250, F986_RS05785, F986_RS08330, F986_RS14915, F986_RS14205, WP_004691734.1, 1217663.3.2764.peg, 1217663.3.3487.peg, 1217663.3.3489.peg, F986_RS08340, F986_RS16455, WP_004693988.1, F986_RS05090, F986_RS14910, F986_RS11190, 1217663.3.2794_18.peg, 1217663.3.213.peg, 1217663.3.215_16.peg, 1217663.3.216_15.peg, F986_RS11255, F986_RS16120, F986_RS06315, F986_RS05095, F986_RS11195, F986_RS14190, F986_RS14200, F986_RS14195, WP_004694428.1, F986_RS07980, F986_RS09535, F986_RS03715, F986_RS10255, F986_RS14175, F986_RS10250, F986_RS14180